One subsystem of AGORA2 Escherichia coli 96 0939, a genome-scale metabolic model of Escherichia coli 96 0939, version 2.01: 3 reactions and 1 gene.

- 3-Fluorocyclohexadiene-cis,cis-1,2-diol-1-carboxylate + NAD+ => 3-Fluorocatechol + CO2 + NADH in the cytosol. 3-fluorocyclohexadiene-cis,cis-1,2-diol-1-carboxylate:NAD+oxidoreductase (decarboxylating), encoded by WP_000347633.1.
- 4-Fluorocyclohexadiene-cis,cis-1,2-diol-1-carboxylate + NAD+ <=> 4-Fluorocatechol + CO2 + NADH in the cytosol. 4-fluorocyclohexadiene-cis,cis-1,2-diol-1-carboxylate:NAD+oxidoreductase (decarboxylating), encoded by WP_000347633.1.
- 5-Fluorocyclohexadiene-cis,cis-1,2-diol-1-carboxylate + NAD+ <=> 4-Fluorocatechol + CO2 + NADH in the cytosol. 5-Fluorocyclohexadiene-cis,cis-1,2-diol-1-carboxylate:NAD+oxidoreductase (decarboxylating), encoded by WP_000347633.1.

Subsystem: Fluorobenzoate degradation